One subsystem of GCA_002222615.2 (dienerlab/2026_strain_course), a genome-scale metabolic model of an organism or community that the file does not name: 3 reactions and 5 genes.

1. Malonyl-CoA:[acyl-carrier-protein] S-malonyltransferase, EC 2.3.1.85, 2.3.1.86
   Malonyl-CoA + ACP → CoA + Malonyl-acyl-carrierprotein-  (cytosol)
   Genes: CP022412_2_1114 or CP022412_2_2618 or CP022412_2_421 or CP022412_2_980

2. malonyl-[acyl-carrier-protein] carboxy-lyase, EC 2.3.1.-, 2.3.1.41, 4.1.1.-
   H+ + Malonyl-acyl-carrierprotein- → CO2 + Acetyl-ACP  (cytosol)

3. dTDP-4-amino-4,6-dideoxy-D-glucose acetyltransferase, EC 4.6.1.12
   Acetyl-CoA + dTDP-4-amino-4,6-dideoxy-D-galactose → H+ + CoA + dTDP-4-acetamido-4,6-dideoxy-D-galactose  (cytosol)
   Genes: CP022412_2_1202 or CP022412_2_2618

Subsystem: mupirocin biosynthesis